Path2Models BMID000000141979: Phenylalanine metabolism
Organism: Mycoplasma fermentans (strain M64)
2 reactions and 2 genes.
The model assigns no subsystems; reactions are grouped by the KEGG pathway of their KEGG reaction, so a group may be only a fragment of its pathway. Arrows are two-way because the pipeline did not curate directions.

1. acetaldehyde:NAD+ oxidoreductase (CoA-acetylating) (MNXR353_i), EC 1.2.1.10
   H(+) + NADH(2-) + acetyl-CoA(4-) <=> CoA + acetaldehyde + NAD(+)  (intracellular)
   Genes: MetaCyc_GH8M_1049_MONOMER

2. Phenylethylalcohol:NAD+ oxidoreductase (MNXR15084_i), EC 1.1.1.1, 1.1.1.90
   H(+) + NADH(2-) + phenylacetaldehyde <=> 2-phenylethanol + NAD(+)  (intracellular)
   Genes: MetaCyc_GH8M_756_MONOMER

Genes: MetaCyc_GH8M_1049_MONOMER, MetaCyc_GH8M_756_MONOMER